sucrose degradation IV (sucrose phosphorylase) in Collinsella aerofaciens ATCC 25986
Subsystem of Generated by homology with MetaCyc database (JunGeng/Microbiota-D3), a genome-scale metabolic model of Collinsella aerofaciens ATCC 25986. It holds 3 reactions and 3 genes.

1. fructokinase;ATP:D-fructose 6-phosphotransferase;manno(fructo)kinase, EC 2.7.1.4
   ATP + beta-D-fructofuranose => ADP + beta-D-fructofuranose 6-phosphate + H+  (system)
   Genes: GXM19_RS04070 [WP_006235486.1]

2. phosphohexose isomerase;phosphoglucose isomerase;glucose-6-phosphate isomerase;Glucose-6-phosphate isomerase;glucose 6-phosphate isomerase, EC 5.3.1.9
   D-glucose-6-phosphate <=> beta-D-fructofuranose 6-phosphate  (system)
   Genes: pgi [WP_006234371.1]

3. phosphoglucomutase;alpha-phosphoglucomutase, EC 5.4.2.2
   alpha-D-glucopyranose 1-phosphate <=> D-glucose-6-phosphate  (system)
   Genes: GXM19_RS07665 [WP_006235592.1]

Genes: GXM19_RS04070, GXM19_RS07665, pgi